Streptomycin biosynthesis - Acetobacter pasteurianus IFO 3283-01-42C
KEGG pathway apw00521
Organism: Acetobacter pasteurianus IFO 3283-01-42C (Prokaryotes > Bacteria > Alphaproteobacteria > Acetobacter)
Derived from the reference map by orthology, which does not show that the pathway is active here.
Class: Metabolism > Biosynthesis of other secondary metabolites

Streptomycin is an aminocyclitol-aminoglycoside antibiotic produced by Streptomyces griseus. Streptomycin consists of aminocyclitol (streptidine), 6-deoxyhexose (streptose), and N-methyl-L-glucosamine moieties, which are formed by independent biosynthetic pathways. All of the moieties are derived from D-glucose. The streptidine moiety is synthesized via myo-inositol, which is then oxidized at C-1 and transaminated to give scyllo-inosamine. After phosphorylation, the compound is transamidinated by arginine. The same procedure is repeated at the C-3 position. The streptose moiety is made from D-glucose via a dTDP-glucose pathway. The exact biosynthetic route for the N-methyl-L-glucosamine moiety is unknown, though the biosynthetic gene cluster have been proposed.

[dTDP-L-Rha biosynthesis, Glc-1P => dTDP-L-Rha (module M00793, complete in this genome)]
1) D-Glucose 1-phosphate => dTDP-glucose. dTTP + D-Glucose 1-phosphate <=> Diphosphate + dTDP-glucose (R02328, EC 2.7.7.24). Catalysed by glucose-1-phosphate thymidylyltransferase: APA42C_18070, APA42C_25910.
2) dTDP-glucose => dTDP-4-oxo-6-deoxy-D-glucose. dTDP-glucose <=> dTDP-4-oxo-6-deoxy-D-glucose + H2O (R06513, EC 4.2.1.46). Catalysed by dTDP-glucose 4,6-dehydratase: APA42C_18080, APA42C_25900.
3) dTDP-4-oxo-6-deoxy-D-glucose <=> dTDP-4-dehydro-beta-L-rhamnose (R06514, EC 5.1.3.13). Catalysed by dTDP-4-dehydrorhamnose 3,5-epimerase: APA42C_25920.
4) dTDP-4-dehydro-beta-L-rhamnose => dTDP-L-rhamnose. dTDP-L-rhamnose + NADP+ <=> dTDP-4-dehydro-beta-L-rhamnose + NADPH + H+ (R02777, EC 1.1.1.133). Catalysed by dTDP-4-dehydrorhamnose reductase: APA42C_25930.

[Further reactions]
  D-Glucose 1-phosphate <=> D-Glucose 6-phosphate (R08639, EC 5.4.2.2). Catalysed by phosphoglucomutase: APA42C_15810.
  1D-myo-Inositol 3-phosphate => myo-Inositol. 1D-myo-Inositol 3-phosphate + H2O <=> myo-Inositol + Orthophosphate (R01187, EC 3.1.3.25). Catalysed by myo-inositol-1(or 4)-monophosphatase: APA42C_11700, APA42C_17820.

[Compounds on the reference map, across all species]
D-Glucose; D-Glucose 6-phosphate; D-Glucose 1-phosphate; myo-Inositol; Streptomycin; dTDP-4-dehydro-beta-L-rhamnose; 2,4,6/3,5-Pentahydroxycyclohexanone; dTDP-glucose; Streptidine 6-phosphate; Streptomycin 6-phosphate; 1-Amino-1-deoxy-scyllo-inositol; Dihydrostreptomycin 6-phosphate; 1-Amino-1-deoxy-scyllo-inositol 4-phosphate; 1-Guanidino-1-deoxy-scyllo-inositol 4-phosphate; 1D-1-Guanidino-3-amino-1,3-dideoxy-scyllo-inositol; dTDP-L-rhamnose; dTDP-L-dihydrostreptose; 1D-myo-Inositol 3-phosphate; 1-Guanidino-1-deoxy-scyllo-inositol; 1D-1-Guanidino-1-deoxy-3-dehydro-scyllo-inositol; O-(1->4)-alpha-L-Dihydrostreptosyl-streptidine 6-phosphate; NDP-N-methyl-L-glucosamine; N1-Amidinostreptamine 6-phosphate; dTDP-4-oxo-6-deoxy-D-glucose

[Modules complete in this genome]
  dTDP-L-Rha biosynthesis, Glc-1P => dTDP-L-Rha (M00793)

[Related pathways]
  Polyketide sugar unit biosynthesis
